A KEGG organism pathway
Organism: Vreelandella venusta MA-ZP17-13 (Prokaryotes > Bacteria > other Gammaproteobacteria > Vreelandella)
The steps and any description are KEGG's general ones. This genome's genes are matched to them by orthology.

Reaction sequence 1
1. ADP => dADP. dADP + Thioredoxin disulfide + H2O <=> Thioredoxin + ADP (R02017, EC 1.17.4.1). Catalysed by ribonucleoside-diphosphate reductase alpha chain: EI420_00660, nrdE (EI420_11705); ribonucleoside-diphosphate reductase beta chain: nrdF (EI420_11700).
2. dADP <=> dATP. ATP + dADP <=> ADP + dATP (R01137, EC 2.7.4.6). Catalysed by nucleoside-diphosphate kinase: EI420_03040.
3. New starting compound: GDP => dGDP. dGDP + Thioredoxin disulfide + H2O <=> GDP + Thioredoxin (R02019, EC 1.17.4.1). Catalysed by ribonucleoside-diphosphate reductase alpha chain: EI420_00660, nrdE; ribonucleoside-diphosphate reductase beta chain: nrdF.
4. dGDP <=> dGTP. ATP + dGDP <=> ADP + dGTP (R01857, EC 2.7.4.6). Catalysed by nucleoside-diphosphate kinase: EI420_03040.
5. New starting compound: CDP => dCDP. dCDP + Thioredoxin disulfide + H2O <=> Thioredoxin + CDP (R02024, EC 1.17.4.1). Catalysed by ribonucleoside-diphosphate reductase alpha chain: EI420_00660, nrdE; ribonucleoside-diphosphate reductase beta chain: nrdF.
6. dCDP <=> dCTP. ATP + dCDP <=> ADP + dCTP (R02326, EC 2.7.4.6). Catalysed by nucleoside-diphosphate kinase: EI420_03040.
7. New starting compound: UDP <=> dUDP. dUDP + Thioredoxin disulfide + H2O <=> Thioredoxin + UDP (R02018, EC 1.17.4.1). Catalysed by ribonucleoside-diphosphate reductase alpha chain: EI420_00660, nrdE; ribonucleoside-diphosphate reductase beta chain: nrdF.
8. dUDP <=> dUTP. ATP + dUDP <=> ADP + dUTP (R02331, EC 2.7.4.6). Catalysed by nucleoside-diphosphate kinase: EI420_03040.

Reaction sequence 2
1. UDP <=> dUDP. Reaction R02018 (EI420_00660, nrdE, nrdF), as in step 7 of reaction sequence 1.
2. dUDP <=> dUTP. Reaction R02331 (EI420_03040), as in step 8 of reaction sequence 1.
3. dUTP => dUMP. dUTP + H2O <=> dUMP + Diphosphate (R02100, EC 3.6.1.23). Catalysed by dUTP diphosphatase: EI420_02440.
4. dUMP => dTMP. dUMP + 5,10-Methylenetetrahydrofolate <=> Dihydrofolate + dTMP (R02101, EC 2.1.1.45). Catalysed by thymidylate synthase: EI420_13610.
5. dTMP => dTDP. ATP + dTMP <=> ADP + dTDP (R02094, EC 2.7.4.9). Catalysed by dTMP kinase: EI420_11765.
6. dTDP <=> dTTP. ATP + dTDP <=> ADP + dTTP (R02093, EC 2.7.4.6). Catalysed by nucleoside-diphosphate kinase: EI420_03040.

Reaction sequence 3
1. IMP => Xanthosine 5'-phosphate. IMP + NAD+ + H2O <=> Xanthosine 5'-phosphate + NADH + H+ (R01130, EC 1.1.1.205). Catalysed by IMP dehydrogenase: guaB (EI420_03755).
2. Xanthosine 5'-phosphate => GMP. ATP + Xanthosine 5'-phosphate + Ammonia <=> AMP + Diphosphate + GMP (R01230, EC 6.3.5.2). Catalysed by GMP synthase (glutamine-hydrolysing): EI420_03760, EI420_04465. Alternatively: ATP + Xanthosine 5'-phosphate + L-Glutamine + H2O <=> AMP + Diphosphate + GMP + L-Glutamate (R01231, EC 6.3.5.2). Catalysed by GMP synthase (glutamine-hydrolysing): EI420_03760, EI420_04465.
3. GMP <=> GDP. ATP + GMP <=> ADP + GDP (R00332, EC 2.7.4.8). Catalysed by guanylate kinase: EI420_20045.
4. GDP <=> GTP. ATP + GDP <=> ADP + GTP (R00330, EC 2.7.4.6). Catalysed by nucleoside-diphosphate kinase: EI420_03040.

Reaction sequence 4
1. UMP <=> UDP. ATP + UMP <=> ADP + UDP (R00158, EC 2.7.4.22). Catalysed by uridylate kinase: EI420_02540.
2. UDP <=> UTP. ATP + UDP <=> ADP + UTP (R00156, EC 2.7.4.6). Catalysed by nucleoside-diphosphate kinase: EI420_03040.
3. UTP => CTP. ATP + UTP + Ammonia <=> ADP + Orthophosphate + CTP (R00571, EC 6.3.4.2). Catalysed by CTP synthase: EI420_03475. Alternatively: ATP + UTP + L-Glutamine + H2O <=> ADP + Orthophosphate + CTP + L-Glutamate (R00573, EC 6.3.4.2). Catalysed by CTP synthase: EI420_03475.
4. CTP <=> CDP. ATP + CDP <=> ADP + CTP (R00570, EC 2.7.4.6). Catalysed by nucleoside-diphosphate kinase: EI420_03040.

Reaction sequence 5 (genes listed for only part of it)
1. AMP => IMP. Reaction R00181. No gene is listed for this step.
2. IMP => Inosine. IMP + H2O <=> Inosine + Orthophosphate (R01126, EC 3.1.3.5, 3.1.3.-). Catalysed by 5'/3'-nucleotidase: surE (EI420_15645); GMP/IMP 5'-nucleotidase: EI420_13705.
3. From the substrate of step 1: AMP => Adenosine. AMP + H2O <=> Adenosine + Orthophosphate (R00183, EC 3.1.3.5). Catalysed by 5'/3'-nucleotidase: surE.
4. Adenosine => Inosine. Adenosine + H2O <=> Inosine + Ammonia (R01560, EC 3.5.4.4). Catalysed by purine-nucleoside/S-methyl-5'-thioadenosine phosphorylase / adenosine deaminase: pgeF (EI420_17095).
5. Inosine <=> Hypoxanthine. Inosine + Orthophosphate <=> Hypoxanthine + alpha-D-Ribose 1-phosphate (R01863, EC 2.4.2.1). Catalysed by purine-nucleoside phosphorylase: deoD (EI420_04535); purine-nucleoside/S-methyl-5'-thioadenosine phosphorylase / adenosine deaminase: pgeF.
6. Hypoxanthine => Xanthine. Hypoxanthine + NAD+ + H2O <=> Xanthine + NADH + H+ (R01768, EC 1.17.1.4). Catalysed by xanthine dehydrogenase small subunit: xdhA (EI420_01580), xdhA (EI420_08815); xanthine dehydrogenase large subunit: xdhB (EI420_01575), xdhB (EI420_08810).
7. Xanthine => Urate. Xanthine + NAD+ + H2O <=> Urate + NADH + H+ (R02103, EC 1.17.1.4). Catalysed by xanthine dehydrogenase small subunit: xdhA; xanthine dehydrogenase large subunit: xdhB.

Reaction sequence 6
1. IMP => N6-(1,2-Dicarboxyethyl)-AMP. GTP + IMP + L-Aspartate <=> GDP + Orthophosphate + N6-(1,2-Dicarboxyethyl)-AMP (R01135, EC 6.3.4.4). Catalysed by adenylosuccinate synthase: EI420_12300.
2. N6-(1,2-Dicarboxyethyl)-AMP => AMP. N6-(1,2-Dicarboxyethyl)-AMP <=> Fumarate + AMP (R01083, EC 4.3.2.2). Catalysed by adenylosuccinate lyase: EI420_05730.
3. AMP <=> ADP. ATP + AMP <=> 2 ADP (R00127, EC 2.7.4.3). Catalysed by adenylate kinase: EI420_16350.
4. ADP <=> ATP. ATP + NDP <=> ADP + Nucleoside triphosphate (R00331, EC 2.7.4.6). Catalysed by nucleoside-diphosphate kinase: EI420_03040.

Reaction sequence 7
1. GMP => Guanosine. GMP + H2O <=> Guanosine + Orthophosphate (R01227, EC 3.1.3.5, 3.1.3.-). Catalysed by 5'/3'-nucleotidase: surE; GMP/IMP 5'-nucleotidase: EI420_13705.
2. Guanosine <=> Guanine. Guanosine + Orthophosphate <=> Guanine + alpha-D-Ribose 1-phosphate (R02147, EC 2.4.2.1). Catalysed by purine-nucleoside phosphorylase: deoD; purine-nucleoside/S-methyl-5'-thioadenosine phosphorylase / adenosine deaminase: pgeF.
3. Guanine => Xanthine. Guanine + H2O <=> Xanthine + Ammonia (R01676, EC 3.5.4.3). Catalysed by guanine deaminase: guaD (EI420_01570), guaD (EI420_08800).
4. Xanthine => Urate. Reaction R02103 (xdhA, xdhB), as in step 7 of reaction sequence 5.

Further reactions
AMP => Adenine. AMP + H2O <=> Adenine + D-Ribose 5-phosphate (R00182, EC 3.2.2.4). Catalysed by pyrimidine/purine-5'-nucleotide nucleosidase: EI420_10010.
Adenine <=> AMP. AMP + Diphosphate <=> Adenine + 5-Phospho-alpha-D-ribose 1-diphosphate (R00190, EC 2.4.2.7). Catalysed by adenine phosphoribosyltransferase: EI420_08570.
Adenine => Hypoxanthine. Adenine + H2O <=> Hypoxanthine + Ammonia (R01244, EC 3.5.4.2). Catalysed by adenine deaminase: EI420_08770.
Hypoxanthine => IMP. IMP + Diphosphate <=> Hypoxanthine + 5-Phospho-alpha-D-ribose 1-diphosphate (R01132, EC 2.4.2.8). Catalysed by hypoxanthine phosphoribosyltransferase: EI420_08645.
dGTP => Deoxyguanosine. dGTP + H2O <=> Deoxyguanosine + Triphosphate (R01856, EC 3.1.5.1). Catalysed by dGTPase: EI420_00210.
dGMP => Deoxyguanosine. dGMP + H2O <=> Deoxyguanosine + Orthophosphate (R01968, EC 3.1.3.5). Catalysed by 5'/3'-nucleotidase: surE.
Deoxyguanosine <=> Guanine. Deoxyguanosine + Orthophosphate <=> Guanine + 2-Deoxy-D-ribose 1-phosphate (R01969, EC 2.4.2.1). Catalysed by purine-nucleoside phosphorylase: deoD.
Guanine => GMP. GMP + Diphosphate <=> Guanine + 5-Phospho-alpha-D-ribose 1-diphosphate (R01229, EC 2.4.2.22, 2.4.2.8). Catalysed by hypoxanthine phosphoribosyltransferase: EI420_08645; xanthine phosphoribosyltransferase: EI420_08575.
dGMP <=> dGDP. ATP + dGMP <=> ADP + dGDP (R02090, EC 2.7.4.8). Catalysed by guanylate kinase: EI420_20045.
CMP => Cytosine. CMP + H2O <=> Cytosine + D-Ribose 5-phosphate (R00510, EC 3.2.2.10). Catalysed by pyrimidine/purine-5'-nucleotide nucleosidase: EI420_10010.
Cytosine => Uracil. Cytosine + H2O <=> Uracil + Ammonia (R00974, EC 3.5.4.1). Catalysed by cytosine/creatinine deaminase: EI420_17640.
Uracil => UMP. UMP + Diphosphate <=> Uracil + 5-Phospho-alpha-D-ribose 1-diphosphate (R00966, EC 2.4.2.9). Catalysed by uracil phosphoribosyltransferase: EI420_08585.
UMP => Uridine. UMP + H2O <=> Uridine + Orthophosphate (R00963, EC 3.1.3.5). Catalysed by 5'/3'-nucleotidase: surE.
UMP => Uracil. UMP + H2O <=> Uracil + D-Ribose 5-phosphate (R12955, EC 3.2.2.10). Catalysed by pyrimidine/purine-5'-nucleotide nucleosidase: EI420_10010.
CMP => Cytidine. CMP + H2O <=> Cytidine + Orthophosphate (R00511, EC 3.1.3.5). Catalysed by 5'/3'-nucleotidase: surE.
CMP <=> CDP. ATP + CMP <=> ADP + CDP (R00512, EC 2.7.4.25). Catalysed by CMP/dCMP kinase: EI420_10110.
Cytidine => Uridine. Cytidine + H2O <=> Uridine + Ammonia (R01878, EC 3.5.4.5). Catalysed by cytidine deaminase: cdd (EI420_04530).
dUMP => dUDP. ATP + dUMP <=> ADP + dUDP (R02098, EC 2.7.4.9). Catalysed by dTMP kinase: EI420_11765.
dUMP => Deoxyuridine. dUMP + H2O <=> Deoxyuridine + Orthophosphate (R02102, EC 3.1.3.5). Catalysed by 5'/3'-nucleotidase: surE.
dCMP => Deoxycytidine. dCMP + H2O <=> Deoxycytidine + Orthophosphate (R01664, EC 3.1.3.5). Catalysed by 5'/3'-nucleotidase: surE.
dCMP <=> dCDP. ATP + dCMP <=> ADP + dCDP (R01665, EC 2.7.4.25). Catalysed by CMP/dCMP kinase: EI420_10110.
Deoxycytidine => Deoxyuridine. Deoxycytidine + H2O <=> Deoxyuridine + Ammonia (R02485, EC 3.5.4.5). Catalysed by cytidine deaminase: cdd.
dCTP => dUTP. dCTP + H2O <=> dUTP + Ammonia (R02325, EC 3.5.4.13). Catalysed by dCTP deaminase: EI420_08485.
dTMP => Thymidine. dTMP + H2O <=> Thymidine + Orthophosphate (R01569, EC 3.1.3.5). Catalysed by 5'/3'-nucleotidase: surE.
dTMP => Thymine. dTMP + H2O <=> Thymine + 2-Deoxy-D-ribose 1-phosphate (R12956, EC 3.2.2.10). Catalysed by pyrimidine/purine-5'-nucleotide nucleosidase: EI420_10010.
Thymidine <=> Thymine. Thymidine + Orthophosphate <=> Thymine + 2-Deoxy-D-ribose 1-phosphate (R01570, EC 2.4.2.4). Catalysed by thymidine phosphorylase: deoA (EI420_04545).
dTTP => dTMP. dTTP + H2O <=> dTMP + Diphosphate (R11323, EC 3.6.1.9, 3.6.1.-). Catalysed by nucleoside triphosphate diphosphatase: EI420_11555; nucleoside triphosphate pyrophosphatase: EI420_12205.
Adenosine <=> Adenine. Adenosine + Orthophosphate <=> Adenine + alpha-D-Ribose 1-phosphate (R01561, EC 2.4.2.1). Catalysed by purine-nucleoside phosphorylase: deoD; purine-nucleoside/S-methyl-5'-thioadenosine phosphorylase / adenosine deaminase: pgeF.
Xanthine => Xanthosine 5'-phosphate. Xanthosine 5'-phosphate + Diphosphate <=> Xanthine + 5-Phospho-alpha-D-ribose 1-diphosphate (R02142, EC 2.4.2.22, 2.4.2.8). Catalysed by hypoxanthine phosphoribosyltransferase: EI420_08645; xanthine phosphoribosyltransferase: EI420_08575.
Xanthosine 5'-phosphate => Xanthosine. Xanthosine 5'-phosphate + H2O <=> Xanthosine + Orthophosphate (R02719, EC 3.1.3.5). Catalysed by 5'/3'-nucleotidase: surE.
Xanthosine <=> Xanthine. Xanthosine + Orthophosphate <=> Xanthine + alpha-D-Ribose 1-phosphate (R02297, EC 2.4.2.1). Catalysed by purine-nucleoside phosphorylase: deoD.
ATP => AMP. ATP + H2O <=> AMP + Diphosphate (R00087, EC 3.6.1.9). Catalysed by nucleoside triphosphate diphosphatase: EI420_11555.
GTP => GMP. GTP + H2O <=> GMP + Diphosphate (R00426, EC 3.6.1.9). Catalysed by nucleoside triphosphate diphosphatase: EI420_11555.
UTP => UMP. UTP + H2O <=> UMP + Diphosphate (R00662, EC 3.6.1.9, 3.6.1.-). Catalysed by nucleoside triphosphate diphosphatase: EI420_11555; nucleoside triphosphate pyrophosphatase: EI420_12205.
CTP => CMP. CTP + H2O <=> CMP + Diphosphate (R00515, EC 3.6.1.9, 3.6.1.-). Catalysed by nucleoside triphosphate diphosphatase: EI420_11555; nucleoside triphosphate pyrophosphatase: EI420_12205.
XTP => Xanthosine 5'-phosphate. XTP + H2O <=> Xanthosine 5'-phosphate + Diphosphate (R02720, EC 3.6.1.66). Catalysed by XTP/dITP diphosphohydrolase: rdgB (EI420_20340).
dIDP <=> dITP. ATP + dIDP <=> ADP + dITP (R03530, EC 2.7.4.6). Catalysed by nucleoside-diphosphate kinase: EI420_03040.
dITP => 2'-Deoxyinosine 5'-phosphate. dITP + H2O <=> 2'-Deoxyinosine 5'-phosphate + Diphosphate (R03531, EC 3.6.1.66). Catalysed by XTP/dITP diphosphohydrolase: rdgB.
2'-Deoxyinosine 5'-phosphate => Deoxyinosine. 2'-Deoxyinosine 5'-phosphate + H2O <=> Deoxyinosine + Orthophosphate (R12958, EC 3.1.3.5). Catalysed by 5'/3'-nucleotidase: surE.
Deoxyinosine <=> Hypoxanthine. Deoxyinosine + Orthophosphate <=> Hypoxanthine + 2-Deoxy-D-ribose 1-phosphate (R02748, EC 2.4.2.1). Catalysed by purine-nucleoside phosphorylase: deoD.
IDP <=> ITP. ATP + IDP <=> ADP + ITP (R00722, EC 2.7.4.6). Catalysed by nucleoside-diphosphate kinase: EI420_03040.
dAMP <=> dADP. ATP + dAMP <=> ADP + dADP (R01547, EC 2.7.4.3). Catalysed by adenylate kinase: EI420_16350.
dAMP => Deoxyadenosine. dAMP + H2O <=> Deoxyadenosine + Orthophosphate (R02088, EC 3.1.3.5). Catalysed by 5'/3'-nucleotidase: surE.
Deoxyadenosine <=> Adenine. Deoxyadenosine + Orthophosphate <=> Adenine + 2-Deoxy-D-ribose 1-phosphate (R02557, EC 2.4.2.1). Catalysed by purine-nucleoside phosphorylase: deoD.

This pathway is Nucleotide metabolism - Vreelandella venusta MA-ZP17-13.
KEGG pathway hvn01232
Class: Pathway map

Modules complete in this genome
Adenine ribonucleotide biosynthesis, IMP => ADP,ATP (M00049)
Guanine ribonucleotide biosynthesis, IMP => GDP,GTP (M00050)
Pyrimidine ribonucleotide biosynthesis, UMP => UDP/UTP,CDP/CTP (M00052)
Deoxyribonucleotide biosynthesis, ADP/GDP/CDP/UDP => dATP/dGTP/dCTP/dUTP (M00053)
Pyrimidine deoxyribonucleotide biosynthesis, UDP => dTTP (M00938)
Guanine ribonucleotide degradation, GMP => Urate (M00959)
Adenine ribonucleotide degradation, AMP => Urate (M00958)
